Biosynthesis of secondary metabolites - Croceimicrobium hydrocarbonivorans (part 2 of 2)
KEGG pathway chyd01110
Organism: Croceimicrobium hydrocarbonivorans (Prokaryotes > Bacteria > Bacteroidota > Croceimicrobium)
Derived from the reference map by orthology, which does not show that the pathway is active here.

Further reactions:
  Pyruvate <=> Acetyl-CoA. 2 Reduced ferredoxin + Acetyl-CoA + CO2 + 2 H+ <=> 2 Oxidized ferredoxin + Pyruvate + CoA (R01196, EC 1.2.7.11). Catalysed by 2-oxoglutarate/2-oxoacid ferredoxin oxidoreductase subunit alpha: H4K34_09665; 2-oxoglutarate/2-oxoacid ferredoxin oxidoreductase subunit beta: H4K34_09670.
  Sinapyl alcohol <=> Syringyl lignin (R03919, EC 1.11.1.21). Catalysed by catalase-peroxidase: katG (H4K34_00990), katG (H4K34_05045).
  L-Tyrosine <=> 3-(4-Hydroxyphenyl)pyruvate. L-Tyrosine + 2-Oxoglutarate <=> 3-(4-Hydroxyphenyl)pyruvate + L-Glutamate (R00734, EC 2.6.1.1). Catalysed by aspartate aminotransferase: H4K34_03145, H4K34_15085.
  L-Tyrosine <=> Tyramine. L-Tyrosine <=> Tyramine + CO2 (R00736, EC 4.1.1.25). Catalysed by tyrosine decarboxylase / aspartate 1-decarboxylase: H4K34_00630.
  Coniferyl alcohol <=> Guaiacyl lignin (R02596, EC 1.11.1.21). Catalysed by catalase-peroxidase: katG.
  4-Coumaryl alcohol <=> p-Hydroxyphenyl lignin (R04007, EC 1.11.1.21). Catalysed by catalase-peroxidase: katG.
  all-trans-Neurosporene <=> beta-Zeacarotene (R04801, EC 5.5.1.19). Catalysed by lycopene beta-cyclase: H4K34_16380.
  Dimethylallyl diphosphate <=> tRNA containing 6-isopentenyladenosine. Dimethylallyl diphosphate + tRNA adenine <=> Diphosphate + tRNA containing 6-isopentenyladenosine (R01122, EC 2.5.1.75). Catalysed by tRNA dimethylallyltransferase: miaA (H4K34_01230).
  Menaquinone <=> Menaquinol. Menaquinone + H+ + NADH <=> Menaquinol + NAD+ (R02964, EC 1.6.5.2). Catalysed by NAD(P)H dehydrogenase (quinone): H4K34_06380.
  Phylloquinol <=> Phylloquinone. Phylloquinone + NADH + H+ <=> Phylloquinol + NAD+ (R03816, EC 1.6.5.2). Catalysed by NAD(P)H dehydrogenase (quinone): H4K34_06380.
  L-Valine <=> 3-Methyl-2-oxobutanoic acid. L-Valine + H2O + NAD+ <=> 3-Methyl-2-oxobutanoic acid + Ammonia + NADH + H+ (R01434, EC 1.4.1.9). Catalysed by leucine dehydrogenase: H4K34_16715.
  L-Isoleucine <=> (S)-3-Methyl-2-oxopentanoic acid. L-Isoleucine + NAD+ + H2O <=> (S)-3-Methyl-2-oxopentanoic acid + Ammonia + NADH + H+ (R02196, EC 1.4.1.9). Catalysed by leucine dehydrogenase: H4K34_16715.
  2-Oxoglutarate <=> Succinyl-CoA. 2 Reduced ferredoxin + Succinyl-CoA + CO2 + 2 H+ <=> 2 Oxidized ferredoxin + 2-Oxoglutarate + CoA (R01197, EC 1.2.7.11, 1.2.7.3). Catalysed by 2-oxoglutarate/2-oxoacid ferredoxin oxidoreductase subunit alpha: H4K34_09665; 2-oxoglutarate/2-oxoacid ferredoxin oxidoreductase subunit beta: H4K34_09670.
  2-Oxoglutarate <=> Succinyl-CoA. 2-Oxoglutarate + CoA + NAD+ <=> Succinyl-CoA + CO2 + NADH + H+ (R08549, EC 1.2.1.105). Catalysed by 2-oxoglutarate dehydrogenase E1 component: H4K34_06465; dihydrolipoyl dehydrogenase: lpdA; 2-oxoglutarate dehydrogenase E2 component (dihydrolipoamide succinyltransferase): odhB (H4K34_06470), H4K34_15130.
  L-Glutamate <=> L-Glutamyl 5-phosphate. ATP + L-Glutamate <=> ADP + L-Glutamyl 5-phosphate (R00239, EC 2.7.2.11). Catalysed by glutamate 5-kinase: proB (H4K34_00060).
  Uroporphyrinogen I <=> Coproporphyrinogen I. Uroporphyrinogen I <=> Coproporphyrinogen I + 4 CO2 (R04972, EC 4.1.1.37). Catalysed by uroporphyrinogen decarboxylase: hemE.
  Protoporphyrin <=> Magnesium protoporphyrin. ATP + Protoporphyrin + Magnesium cation + H2O <=> ADP + Orthophosphate + Magnesium protoporphyrin + 2 H+ (R03877, EC 6.6.1.1). Catalysed by magnesium chelatase subunit I: H4K34_15210.
  Heme <=> Heme O. Heme + H2O + trans,trans-Farnesyl diphosphate <=> Heme O + Diphosphate (R07411, EC 2.5.1.141). Catalysed by heme o synthase: cyoE (H4K34_10800).
  Heme O <=> Heme A. Heme O + H2O + 2 Acceptor <=> Heme A + 2 Reduced acceptor (R07412, EC 1.17.99.9). Catalysed by heme a synthase: H4K34_12120.
  3-Phospho-D-glycerate <=> 3-Phospho-D-glyceroyl phosphate. ATP + 3-Phospho-D-glycerate <=> ADP + 3-Phospho-D-glyceroyl phosphate (R01512, EC 2.7.2.3). Catalysed by phosphoglycerate kinase: H4K34_08400.
  3-Phospho-D-glycerate <=> 3-Phosphonooxypyruvate. 3-Phospho-D-glycerate + NAD+ <=> 3-Phosphonooxypyruvate + NADH + H+ (R01513, EC 1.1.1.95). Catalysed by D-3-phosphoglycerate dehydrogenase / 2-oxoglutarate reductase: H4K34_00855, H4K34_04155.
  L-Serine <=> Pyruvate. L-Serine <=> Pyruvate + Ammonia (R00220, EC 4.3.1.19). Catalysed by threonine dehydratase: H4K34_07615.
  O-Phospho-L-serine <=> 3-Phosphonooxypyruvate. O-Phospho-L-serine + 2-Oxoglutarate <=> 3-Phosphonooxypyruvate + L-Glutamate (R04173, EC 2.6.1.52). Catalysed by phosphoserine aminotransferase: serC (H4K34_04160).
  L-Serine <=> L-Cysteine. L-Serine + Hydrogen sulfide <=> L-Cysteine + H2O (R00891, EC 4.2.1.22). Catalysed by cystathionine beta-synthase: H4K34_00650.
  L-Serine <=> L-Cystathionine. L-Serine + L-Homocysteine <=> L-Cystathionine + H2O (R01290, EC 4.2.1.22). Catalysed by cystathionine beta-synthase: H4K34_00650.
  L-Cystathionine <=> L-Cysteine. L-Cystathionine + H2O <=> L-Cysteine + Ammonia + 2-Oxobutanoate (R01001, EC 4.4.1.1). Catalysed by cystathionine gamma-lyase: H4K34_09470.
  L-Cystathionine <=> L-Homocysteine. L-Cystathionine + H2O <=> L-Homocysteine + Ammonia + Pyruvate (R01286, EC 4.4.1.13). Catalysed by cysteine-S-conjugate beta-lyase: H4K34_08000.
  L-Homocysteine <=> L-Methionine. 5-Methyltetrahydrofolate + L-Homocysteine <=> Tetrahydrofolate + L-Methionine (R00946, EC 2.1.1.13). Catalysed by 5-methyltetrahydrofolate--homocysteine methyltransferase: H4K34_13510, metH (H4K34_13515).
  2-Oxo-5-methylthiopentanoic acid <=> Homomethionine. 2-Oxo-5-methylthiopentanoic acid + L-Amino acid <=> Homomethionine + 2-Oxo acid (R08622, EC 2.6.1.-). Catalysed by branched-chain amino acid aminotransferase: H4K34_13490, H4K34_13810, H4K34_16930.
  2-Phospho-D-glycerate <=> Phosphoenolpyruvate. 2-Phospho-D-glycerate <=> Phosphoenolpyruvate + H2O (R00658, EC 4.2.1.11). Catalysed by enolase 1/2/3: eno (H4K34_13390).
  2-Phospho-D-glycerate <=> 3-Phospho-D-glycerate (R01518, EC 5.4.2.12). Catalysed by 2,3-bisphosphoglycerate-independent phosphoglycerate mutase: H4K34_03850.
  Ammonia <=> L-Glutamine. L-Glutamine + H2O <=> L-Glutamate + Ammonia (R00256, EC 3.5.1.2, 6.3.5.5). Catalysed by carbamoyl-phosphate synthase large subunit: carB; carbamoyl-phosphate synthase small subunit: carA; phosphoribosylformylglycinamidine synthase subunit PurQ / glutaminase: purQ (H4K34_09500).
  L-Proline <=> (S)-1-Pyrroline-5-carboxylate. L-Proline + NAD+ <=> (S)-1-Pyrroline-5-carboxylate + NADH + H+ (R01248, EC 1.5.1.2). Catalysed by pyrroline-5-carboxylate reductase: H4K34_00065.
  L-Proline <=> (S)-1-Pyrroline-5-carboxylate. L-Proline + NADP+ <=> (S)-1-Pyrroline-5-carboxylate + NADPH + H+ (R01251, EC 1.5.1.2). Catalysed by pyrroline-5-carboxylate reductase: H4K34_00065.
  L-Proline <=> (S)-1-Pyrroline-5-carboxylate. L-Proline + Quinone <=> (S)-1-Pyrroline-5-carboxylate + Hydroquinone (R01253, EC 1.5.5.2). Catalysed by proline dehydrogenase: H4K34_05615.
  Links D-Glyceraldehyde and D-Glycerate. D-Glyceraldehyde + NAD+ + H2O <=> D-Glycerate + NADH + H+ (R01752, EC 1.2.1.3). Catalysed by aldehyde dehydrogenase (NAD+): H4K34_06805.
  CDP-diacylglycerol <=> Phosphatidylserine. CDP-diacylglycerol + L-Serine <=> CMP + Phosphatidylserine (R01800, EC 2.7.8.8). Catalysed by CDP-diacylglycerol---serine O-phosphatidyltransferase: H4K34_12265.
  Phosphatidylserine <=> Phosphatidylethanolamine. Phosphatidylserine <=> Phosphatidylethanolamine + CO2 (R02055, EC 4.1.1.65). Catalysed by phosphatidylserine decarboxylase: H4K34_03610.
  Phosphatidate <=> CDP-diacylglycerol. CTP + Phosphatidate <=> Diphosphate + CDP-diacylglycerol (R01799, EC 2.7.7.41). Catalysed by phosphatidate cytidylyltransferase: H4K34_03605.
  Phosphatidate <=> 1-Acyl-sn-glycerol 3-phosphate. Phosphatidate + CoA <=> 1-Acyl-sn-glycerol 3-phosphate + Acyl-CoA (R02241, EC 2.3.1.51). Catalysed by 1-acyl-sn-glycerol-3-phosphate acyltransferase: H4K34_07685.
  ADP <=> ATP. ATP + NDP <=> ADP + Nucleoside triphosphate (R00331, EC 2.7.4.6). Catalysed by nucleoside-diphosphate kinase: H4K34_14210.
  L-Ornithine <=> L-Glutamate 5-semialdehyde. L-Ornithine + 2-Oxoglutarate <=> L-Glutamate 5-semialdehyde + L-Glutamate (R00667, EC 2.6.1.13). Catalysed by ornithine--oxo-acid transaminase: rocD (H4K34_15315).
  L-Glutamate 5-semialdehyde <=> L-Glutamyl 5-phosphate. L-Glutamate 5-semialdehyde + Orthophosphate + NADP+ <=> L-Glutamyl 5-phosphate + NADPH + H+ (R03313, EC 1.2.1.41). Catalysed by glutamate-5-semialdehyde dehydrogenase: H4K34_00055.
  S-Adenosylmethioninamine + Putrescine <=> Spermidine. S-Adenosylmethioninamine + Putrescine <=> 5'-Methylthioadenosine + Spermidine (R01920, EC 2.5.1.16). Catalysed by spermidine synthase: H4K34_05130, H4K34_15765.
  sn-Glycerol 3-phosphate <=> Glycerone phosphate. sn-Glycerol 3-phosphate + NAD+ <=> Glycerone phosphate + NADH + H+ (R00842, EC 1.1.1.94). Catalysed by glycerol-3-phosphate dehydrogenase (NAD(P)+): H4K34_08725.
  sn-Glycerol 3-phosphate <=> Glycerone phosphate. sn-Glycerol 3-phosphate + NADP+ <=> Glycerone phosphate + NADPH + H+ (R00844, EC 1.1.1.94). Catalysed by glycerol-3-phosphate dehydrogenase (NAD(P)+): H4K34_08725.
  sn-Glycerol 3-phosphate <=> 1-Acyl-sn-glycerol 3-phosphate. Acyl phosphate + sn-Glycerol 3-phosphate <=> 1-Acyl-sn-glycerol 3-phosphate + Orthophosphate (R12241, EC 2.3.1.275). Catalysed by acyl phosphate:glycerol-3-phosphate acyltransferase: plsY (H4K34_13955).
  D-Ribulose 5-phosphate <=> D-Xylulose 5-phosphate (R01529, EC 5.1.3.1). Catalysed by ribulose-phosphate 3-epimerase: H4K34_03250.
  2-Polyprenyl-6-methoxy-1,4-benzoquinone <=> 2-Polyprenyl-3-methyl-6-methoxy-1,4-benzoquinone. 2-Polyprenyl-6-methoxy-1,4-benzoquinone + S-Adenosyl-L-methionine <=> 2-Polyprenyl-3-methyl-6-methoxy-1,4-benzoquinone + S-Adenosyl-L-homocysteine (R08774). Catalysed by demethylmenaquinone methyltransferase / 2-methoxy-6-polyprenyl-1,4-benzoquinol methylase: ubiE.
  D-Fructose 6-phosphate <=> D-Fructose 1,6-bisphosphate. ATP + D-Fructose 6-phosphate <=> ADP + D-Fructose 1,6-bisphosphate (R00756, EC 2.7.1.11). Catalysed by 6-phosphofructokinase 1: pfkA (H4K34_07200).
  D-Fructose 1,6-bisphosphate <=> Glycerone phosphate + D-Glyceraldehyde 3-phosphate (R01068, EC 4.1.2.13). Catalysed by fructose-bisphosphate aldolase, class I: H4K34_03225.
  D-Glyceraldehyde 3-phosphate <=> Glycerone phosphate (R01015, EC 5.3.1.1). Catalysed by triosephosphate isomerase (TIM): H4K34_02460.
  D-Glyceraldehyde 3-phosphate <=> 3-Phospho-D-glyceroyl phosphate. D-Glyceraldehyde 3-phosphate + Orthophosphate + NAD+ <=> 3-Phospho-D-glyceroyl phosphate + NADH + H+ (R01061, EC 1.2.1.12). Catalysed by glyceraldehyde 3-phosphate dehydrogenase (phosphorylating): gap (H4K34_01250), gap (H4K34_07205), H4K34_14685.
  D-Glyceraldehyde 3-phosphate + D-Fructose 6-phosphate <=> D-Erythrose 4-phosphate + D-Xylulose 5-phosphate. D-Fructose 6-phosphate + D-Glyceraldehyde 3-phosphate <=> D-Erythrose 4-phosphate + D-Xylulose 5-phosphate (R01067, EC 2.2.1.1). Catalysed by transketolase: H4K34_14280, H4K34_14290.
  D-Glyceraldehyde 3-phosphate + Sedoheptulose 7-phosphate <=> D-Xylulose 5-phosphate + D-Ribose 5-phosphate. Sedoheptulose 7-phosphate + D-Glyceraldehyde 3-phosphate <=> D-Ribose 5-phosphate + D-Xylulose 5-phosphate (R01641, EC 2.2.1.1). Catalysed by transketolase: H4K34_14280, H4K34_14290.
  D-Ribose 5-phosphate <=> 5-Phospho-alpha-D-ribose 1-diphosphate. ATP + D-Ribose 5-phosphate <=> AMP + 5-Phospho-alpha-D-ribose 1-diphosphate (R01049, EC 2.7.6.1). Catalysed by ribose-phosphate pyrophosphokinase: H4K34_07490, H4K34_17610.
  D-Ribose 5-phosphate <=> D-Ribulose 5-phosphate (R01056, EC 5.3.1.6). Catalysed by ribose 5-phosphate isomerase B: rpiB (H4K34_08290).
  D-Glyceraldehyde 3-phosphate + Sedoheptulose 7-phosphate <=> D-Erythrose 4-phosphate + D-Fructose 6-phosphate. Sedoheptulose 7-phosphate + D-Glyceraldehyde 3-phosphate <=> D-Erythrose 4-phosphate + D-Fructose 6-phosphate (R08575, EC 2.2.1.2). Catalysed by transaldolase: fsa (H4K34_16760).
  D-Fructose 6-phosphate <=> D-Fructose 1,6-bisphosphate. D-Fructose 1,6-bisphosphate + H2O <=> D-Fructose 6-phosphate + Orthophosphate (R00762, EC 3.1.3.11). Catalysed by fructose-1,6-bisphosphatase I: fbp (H4K34_03965).
  2-Oxoadipate <=> Glutaryl-CoA. 2-Oxoadipate + CoA + NAD+ <=> Glutaryl-CoA + CO2 + NADH + H+ (R01933, EC 1.2.1.-). Catalysed by dihydrolipoyl dehydrogenase: lpdA; 2-oxoglutarate dehydrogenase E2 component (dihydrolipoamide succinyltransferase): odhB, H4K34_15130.
  Glutaryl-CoA <=> Crotonoyl-CoA. Glutaryl-CoA + Electron-transferring flavoprotein <=> Crotonoyl-CoA + Reduced electron-transferring flavoprotein + CO2 (R02488, EC 1.3.8.6). Catalysed by glutaryl-CoA dehydrogenase: H4K34_10405.
  S-Adenosyl-L-methionine <=> S-Adenosylmethioninamine. S-Adenosyl-L-methionine + H+ <=> S-Adenosylmethioninamine + CO2 (R00178, EC 4.1.1.50). Catalysed by S-adenosylmethionine decarboxylase: H4K34_05135.
  L-Arginine <=> Urea + L-Ornithine. L-Arginine + H2O <=> L-Ornithine + Urea (R00551, EC 3.5.3.1). Catalysed by arginase: rocF (H4K34_00705).
  L-Arginine <=> Agmatine. L-Arginine <=> Agmatine + CO2 (R00566, EC 4.1.1.19). Catalysed by arginine decarboxylase: H4K34_05565.
  N1-(3-Aminopropyl)agmatine <=> Spermidine. N1-(3-Aminopropyl)agmatine + H2O <=> Spermidine + Urea (R10347, EC 3.5.3.24). Catalysed by N1-aminopropylagmatine ureohydrolase: speB (H4K34_05570).
  Propanoyl-CoA <=> (S)-Methylmalonyl-CoA. ATP + Propanoyl-CoA + HCO3- <=> ADP + Orthophosphate + (S)-Methylmalonyl-CoA (R01859, EC 6.4.1.3). Catalysed by propionyl-CoA carboxylase beta subunit: H4K34_09485.
  Isocitrate <=> Oxalosuccinate. Isocitrate + NADP+ <=> Oxalosuccinate + NADPH + H+ (R01899, EC 1.1.1.42). Catalysed by isocitrate dehydrogenase: H4K34_02410.
  Oxalosuccinate <=> 2-Oxoglutarate. Oxalosuccinate <=> 2-Oxoglutarate + CO2 (R00268, EC 1.1.1.42). Catalysed by isocitrate dehydrogenase: H4K34_02410.
  (S)-Malate <=> Fumarate. (S)-Malate <=> Fumarate + H2O (R01082, EC 4.2.1.2). Catalysed by fumarate hydratase, class II: fumC (H4K34_12295).
  D-Glucose 1-phosphate <=> alpha-D-Glucose 6-phosphate (R00959, EC 5.4.2.2). Catalysed by phosphoglucomutase: H4K34_17295.
  alpha-D-Glucose 6-phosphate <=> beta-D-Glucose 6-phosphate (R02739, EC 5.3.1.9). Catalysed by glucose-6-phosphate isomerase: pgi (H4K34_06260); glucose/mannose-6-phosphate isomerase: H4K34_08795.
  alpha-D-Glucose 6-phosphate <=> beta-D-Fructose 6-phosphate (R02740, EC 5.3.1.9). Catalysed by glucose-6-phosphate isomerase: pgi; glucose/mannose-6-phosphate isomerase: H4K34_08795.
  alpha-D-Glucose 6-phosphate <=> D-Fructose 6-phosphate (R13199, EC 5.3.1.9). Catalysed by glucose-6-phosphate isomerase: pgi; glucose/mannose-6-phosphate isomerase: H4K34_08795.
  D-Glucose 1-phosphate <=> D-Glucose 6-phosphate (R08639, EC 5.4.2.2). Catalysed by phosphoglucomutase: H4K34_17295.
  D-Glucose 6-phosphate <=> D-Glucose. ATP + D-Glucose <=> ADP + D-Glucose 6-phosphate (R00299, EC 2.7.1.2). Catalysed by glucokinase: H4K34_08225.
  D-Glucose 6-phosphate <=> D-Fructose 6-phosphate (R00771, EC 5.3.1.9). Catalysed by glucose-6-phosphate isomerase: pgi; glucose/mannose-6-phosphate isomerase: H4K34_08795.
  1D-myo-Inositol 3-phosphate <=> myo-Inositol. 1D-myo-Inositol 3-phosphate + H2O <=> myo-Inositol + Orthophosphate (R01187, EC 3.1.3.25). Catalysed by myo-inositol-1(or 4)-monophosphatase: H4K34_16020.
  Starch <=> Maltose + Dextrin. Starch <=> Dextrin + Maltose (R02112, EC 3.2.1.1, 3.2.1.133). Catalysed by alpha-amylase: H4K34_00040, H4K34_07235; cyclomaltodextrinase / maltogenic alpha-amylase / neopullulanase: H4K34_07230, H4K34_15415.
  Maltodextrin <=> Maltose. Maltodextrin + H2O <=> Maltose (R11262, EC 3.2.1.1, 3.2.1.133). Catalysed by alpha-amylase: H4K34_00040, H4K34_07235; cyclomaltodextrinase / maltogenic alpha-amylase / neopullulanase: H4K34_07230, H4K34_15415.
  Succinate <=> Succinyl-CoA. ATP + Succinate + CoA <=> ADP + Orthophosphate + Succinyl-CoA (R00405, EC 6.2.1.5). Catalysed by succinyl-CoA synthetase alpha subunit: sucD (H4K34_17400); succinyl-CoA synthetase beta subunit: sucC (H4K34_17035).
  Succinate <=> Fumarate. Quinone + Succinate <=> Hydroquinone + Fumarate (R02164, EC 1.3.5.1). Catalysed by succinate dehydrogenase flavoprotein subunit: H4K34_10040; succinate dehydrogenase iron-sulfur subunit: H4K34_10035; succinate dehydrogenase cytochrome b subunit: H4K34_10045.
  L-Threonine <=> Glycine. L-Threonine <=> Glycine + Acetaldehyde (R00751, EC 4.1.2.48). Catalysed by threonine aldolase: H4K34_12250.
  L-Threonine <=> 2-Oxobutanoate. L-Threonine <=> 2-Oxobutanoate + Ammonia (R00996, EC 4.3.1.19). Catalysed by threonine dehydratase: H4K34_07615.
  Links Echinenone and 3'-Hydroxyechinenone. Echinenone + 2 Reduced ferredoxin + H+ + Oxygen <=> 3'-Hydroxyechinenone + 2 Oxidized ferredoxin + H2O (R07561, EC 1.14.15.24). Catalysed by beta-carotene 3-hydroxylase: H4K34_00080.
  Links 3'-Hydroxyechinenone and Adonixanthin. 3'-Hydroxyechinenone + 2 Reduced ferredoxin + H+ + Oxygen <=> Adonixanthin + 2 Oxidized ferredoxin + H2O (R07569, EC 1.14.15.24). Catalysed by beta-carotene 3-hydroxylase: H4K34_00080.
  Echinenone <=> 3-Hydroxyechinenone. Echinenone + 2 Reduced ferredoxin + H+ + Oxygen <=> 3-Hydroxyechinenone + 2 Oxidized ferredoxin + H2O (R07562, EC 1.14.15.24). Catalysed by beta-carotene 3-hydroxylase: H4K34_00080.
  3-Hydroxyechinenone <=> Adonixanthin. 3-Hydroxyechinenone + 2 Reduced ferredoxin + H+ + Oxygen <=> Adonixanthin + 2 Oxidized ferredoxin + H2O (R07570, EC 1.14.15.24). Catalysed by beta-carotene 3-hydroxylase: H4K34_00080.
  Penicillin <=> 6-Aminopenicillanate. Penicillin + H2O <=> Carboxylate + 6-Aminopenicillanate (R02170, EC 3.5.1.11). Catalysed by penicillin G amidase: H4K34_13795.
  Fe-coproporphyrin III <=> Coproporphyrin III. Fe-coproporphyrin III + 2 H+ <=> Coproporphyrin III + Fe2+ (R11329, EC 4.99.1.9). Catalysed by protoporphyrin/coproporphyrin ferrochelatase: hemH.
  Aminofructose 6-phosphate <=> Iminoerythrose 4-phosphate. Aminofructose 6-phosphate + D-Ribose 5-phosphate <=> Iminoerythrose 4-phosphate + Sedoheptulose 7-phosphate (R06590, EC 2.2.1.1). Catalysed by transketolase: H4K34_14280, H4K34_14290.
  4,4'-Diaponeurosporene <=> 4,4'-Diaponeurosporenic acid. 4,4'-Diaponeurosporene + 3 Reduced acceptor + 3 Oxygen <=> 4,4'-Diaponeurosporenic acid + 3 Acceptor + 4 H2O (R07654). Catalysed by diapolycopene oxygenase: crtI (H4K34_00090).
  4,4'-Diapolycopene <=> 4,4'-Diapolycopenedial. 4,4'-Diapolycopene + 4 Reduced acceptor + 4 Oxygen <=> 4,4'-Diapolycopenedial + 4 Acceptor + 6 H2O (R09671, EC 1.14.99.44). Catalysed by diapolycopene oxygenase: crtI.
  AMP <=> ADP. ATP + AMP <=> 2 ADP (R00127, EC 2.7.4.3). Catalysed by adenylate kinase: H4K34_01040.
  IMP <=> 1-(5'-Phosphoribosyl)-5-formamido-4-imidazolecarboxamide. IMP + H2O <=> 1-(5'-Phosphoribosyl)-5-formamido-4-imidazolecarboxamide (R01127, EC 3.5.4.10). Catalysed by phosphoribosylaminoimidazolecarboxamide formyltransferase / IMP cyclohydrolase: purH (H4K34_00910).
  IMP <=> Xanthosine 5'-phosphate. IMP + NAD+ + H2O <=> Xanthosine 5'-phosphate + NADH + H+ (R01130, EC 1.1.1.205). Catalysed by IMP dehydrogenase: guaB (H4K34_16830).
  Xanthosine 5'-phosphate <=> Xanthosine. Xanthosine 5'-phosphate + H2O <=> Xanthosine + Orthophosphate (R02719, EC 3.1.3.5). Catalysed by 5'/3'-nucleotidase: surE (H4K34_02965).
  L-Asparagine <=> L-Aspartate. L-Asparagine + H2O <=> L-Aspartate + Ammonia (R00485, EC 3.5.1.1). Catalysed by L-asparaginase: H4K34_06700; L-asparaginase / beta-aspartyl-peptidase: H4K34_05140.
  Sulfate <=> Adenylyl sulfate. ATP + Sulfate <=> Diphosphate + Adenylyl sulfate (R00529, EC 2.7.7.4). Catalysed by sulfate adenylyltransferase subunit 1: cysN (H4K34_02525); sulfate adenylyltransferase subunit 2: cysD (H4K34_02530).
  Ethanol <=> Acetaldehyde. Ethanol + NADP+ <=> Acetaldehyde + NADPH + H+ (R00746, EC 1.1.1.2). Catalysed by alcohol dehydrogenase (NADP+): H4K34_17930.
  5-Phosphoribosylamine <=> 5-Phospho-alpha-D-ribose 1-diphosphate. 5-Phosphoribosylamine + Diphosphate + L-Glutamate <=> L-Glutamine + 5-Phospho-alpha-D-ribose 1-diphosphate + H2O (R01072, EC 2.4.2.14). Catalysed by amidophosphoribosyltransferase: H4K34_07500.
  L-Leucine <=> 4-Methyl-2-oxopentanoate. L-Leucine + H2O + NAD+ <=> 4-Methyl-2-oxopentanoate + Ammonia + NADH + H+ (R01088, EC 1.4.1.9). Catalysed by leucine dehydrogenase: H4K34_16715.
  L-Leucine <=> 4-Methyl-2-oxopentanoate. L-Leucine + 2-Oxoglutarate <=> 4-Methyl-2-oxopentanoate + L-Glutamate (R01090, EC 2.6.1.42). Catalysed by branched-chain amino acid aminotransferase: H4K34_13490, H4K34_13810, H4K34_16930.
  beta-D-Glucose <=> beta-D-Glucose 6-phosphate. ATP + beta-D-Glucose <=> ADP + beta-D-Glucose 6-phosphate (R01600, EC 2.7.1.2). Catalysed by glucokinase: H4K34_08225.
  alpha-D-Glucose <=> alpha-D-Glucose 6-phosphate. ATP + alpha-D-Glucose <=> ADP + alpha-D-Glucose 6-phosphate (R01786, EC 2.7.1.2). Catalysed by glucokinase: H4K34_08225.
  (S)-3-Hydroxybutanoyl-CoA <=> Crotonoyl-CoA. (S)-3-Hydroxybutanoyl-CoA <=> Crotonoyl-CoA + H2O (R03026, EC 4.2.1.150). Catalysed by short-chain-enoyl-CoA hydratase: H4K34_08535.
  5-Phosphoribosylamine <=> 5'-Phosphoribosylglycinamide. ATP + 5-Phosphoribosylamine + Glycine <=> ADP + Orthophosphate + 5'-Phosphoribosylglycinamide (R04144, EC 6.3.4.13). Catalysed by phosphoribosylamine---glycine ligase: purD (H4K34_07660).
  5'-Phosphoribosylglycinamide <=> 5'-Phosphoribosyl-N-formylglycinamide. 10-Formyltetrahydrofolate + 5'-Phosphoribosylglycinamide <=> Tetrahydrofolate + 5'-Phosphoribosyl-N-formylglycinamide (R04325, EC 2.1.2.2). Catalysed by phosphoribosylglycinamide formyltransferase 1: H4K34_08455.
  5'-Phosphoribosyl-N-formylglycinamide <=> 2-(Formamido)-N1-(5'-phosphoribosyl)acetamidine. ATP + 5'-Phosphoribosyl-N-formylglycinamide + L-Glutamine + H2O <=> ADP + Orthophosphate + 2-(Formamido)-N1-(5'-phosphoribosyl)acetamidine + L-Glutamate (R04463, EC 6.3.5.3). Catalysed by phosphoribosylformylglycinamidine synthase subunit PurS: purS (H4K34_12270); phosphoribosylformylglycinamidine synthase subunit PurQ / glutaminase: purQ; phosphoribosylformylglycinamidine synthase subunit PurL: purL (H4K34_13960).
  2-(Formamido)-N1-(5'-phosphoribosyl)acetamidine <=> Aminoimidazole ribotide. ATP + 2-(Formamido)-N1-(5'-phosphoribosyl)acetamidine <=> ADP + Orthophosphate + Aminoimidazole ribotide (R04208, EC 6.3.3.1). Catalysed by phosphoribosylformylglycinamidine cyclo-ligase: H4K34_02820.
  Aminoimidazole ribotide <=> 5-Carboxyamino-1-(5-phospho-D-ribosyl)imidazole. ATP + Aminoimidazole ribotide + HCO3- <=> ADP + Orthophosphate + 5-Carboxyamino-1-(5-phospho-D-ribosyl)imidazole (R07404, EC 6.3.4.18). Catalysed by 5-(carboxyamino)imidazole ribonucleotide synthase: purK (H4K34_05530).
  5-Carboxyamino-1-(5-phospho-D-ribosyl)imidazole <=> 1-(5-Phospho-D-ribosyl)-5-amino-4-imidazolecarboxylate (R07405, EC 5.4.99.18). Catalysed by 5-(carboxyamino)imidazole ribonucleotide mutase: purE (H4K34_05535).
  1-(5-Phospho-D-ribosyl)-5-amino-4-imidazolecarboxylate <=> 1-(5'-Phosphoribosyl)-5-amino-4-(N-succinocarboxamide)-imidazole. ATP + 1-(5-Phospho-D-ribosyl)-5-amino-4-imidazolecarboxylate + L-Aspartate <=> ADP + Orthophosphate + 1-(5'-Phosphoribosyl)-5-amino-4-(N-succinocarboxamide)-imidazole (R04591, EC 6.3.2.6). Catalysed by phosphoribosylaminoimidazole-succinocarboxamide synthase: H4K34_03715.
  1-(5'-Phosphoribosyl)-5-amino-4-(N-succinocarboxamide)-imidazole <=> 1-(5'-Phosphoribosyl)-5-amino-4-imidazolecarboxamide. 1-(5'-Phosphoribosyl)-5-amino-4-(N-succinocarboxamide)-imidazole <=> Fumarate + 1-(5'-Phosphoribosyl)-5-amino-4-imidazolecarboxamide (R04559, EC 4.3.2.2). Catalysed by adenylosuccinate lyase: purB (H4K34_14030).
  1-(5'-Phosphoribosyl)-5-amino-4-imidazolecarboxamide <=> 1-(5'-Phosphoribosyl)-5-formamido-4-imidazolecarboxamide. 10-Formyltetrahydrofolate + 1-(5'-Phosphoribosyl)-5-amino-4-imidazolecarboxamide <=> Tetrahydrofolate + 1-(5'-Phosphoribosyl)-5-formamido-4-imidazolecarboxamide (R04560, EC 2.1.2.3). Catalysed by phosphoribosylaminoimidazolecarboxamide formyltransferase / IMP cyclohydrolase: purH.
  2-Octaprenyl-6-methoxy-1,4-benzoquinone <=> 2-Octaprenyl-3-methyl-6-methoxy-1,4-benzoquinone. 2-Octaprenyl-6-methoxy-1,4-benzoquinone + S-Adenosyl-L-methionine <=> 2-Octaprenyl-3-methyl-6-methoxy-1,4-benzoquinone + S-Adenosyl-L-homocysteine (R04990). Catalysed by demethylmenaquinone methyltransferase / 2-methoxy-6-polyprenyl-1,4-benzoquinol methylase: ubiE.
  UDP-glucose <=> Amylose. UDP-glucose + Amylose <=> UDP + Amylose (R00292, EC 2.4.1.11). Catalysed by glycogen synthase: H4K34_11825.
  D-Fructose <=> D-Fructose 6-phosphate. ATP + D-Fructose <=> ADP + D-Fructose 6-phosphate (R00760, EC 2.7.1.4). Catalysed by fructokinase: H4K34_10210.
  Sucrose <=> D-Fructose. Sucrose + H2O <=> D-Fructose + D-Glucose (R00801, EC 3.2.1.20). Catalysed by alpha-glucosidase: H4K34_13595.
  UDP-glucose <=> alpha,alpha'-Trehalose 6-phosphate. UDP-glucose + alpha-D-Glucose 6-phosphate <=> UDP + alpha,alpha'-Trehalose 6-phosphate (R02737, EC 2.4.1.15). Catalysed by trehalose 6-phosphate synthase/phosphatase: H4K34_08960.
  alpha,alpha'-Trehalose 6-phosphate <=> alpha,alpha-Trehalose. alpha,alpha'-Trehalose 6-phosphate + H2O <=> alpha,alpha-Trehalose + Orthophosphate (R02778, EC 3.1.3.12). Catalysed by trehalose 6-phosphate synthase/phosphatase: H4K34_08960.
  (S)-3-Methyl-2-oxopentanoic acid + Enzyme N6-(lipoyl)lysine <=> [Dihydrolipoyllysine-residue (2-methylpropanoyl)transferase] S-(2-methylbutanoyl)dihydrolipoyllysine + CO2 (R04225, EC 1.2.4.4). Catalysed by 2-oxoisovalerate dehydrogenase E1 component: H4K34_07900, H4K34_14600.
  Prephytoene diphosphate <=> all-trans-Phytoene + Diphosphate (R07270, EC 2.5.1.32). Catalysed by 15-cis-phytoene synthase: H4K34_01080.
  Enzyme N6-(dihydrolipoyl)lysine + NAD+ <=> Enzyme N6-(lipoyl)lysine + NADH + H+ (R07618, EC 1.8.1.4). Catalysed by dihydrolipoyl dehydrogenase: lpdA.

Other genes on the map:
  H4K34_07735: phosphate--acyl-ACP acyltransferase [K03621; EC 2.3.1.274]
  H4K34_06605: VCBS repeat-containing protein [K21162]

Modules complete in this genome:
  C10-C20 isoprenoid biosynthesis, bacteria (M00364)
  Glyoxylate cycle (M00012)
  Heme biosynthesis, plants and bacteria, glutamate => heme (M00121)
  Lycopene biosynthesis, geranylgeranyl-PP => lycopene (M00097)
  dTDP-L-Rha biosynthesis, Glc-1P => dTDP-L-Rha (M00793)
  Zeaxanthin biosynthesis, lycopene => beta-carotene => zeaxanthin (M01045)

Related pathways:
  Glycolysis / Gluconeogenesis; Citrate cycle (TCA cycle); Pentose phosphate pathway; Ascorbate and aldarate metabolism; Ubiquinone and other terpenoid-quinone biosynthesis; Arginine biosynthesis; Purine metabolism; Alanine, aspartate and glutamate metabolism; Glycine, serine and threonine metabolism; Monobactam biosynthesis; Cysteine and methionine metabolism; Valine, leucine and isoleucine degradation; Valine, leucine and isoleucine biosynthesis; Lysine biosynthesis; Carbapenem biosynthesis; Histidine metabolism; Tryptophan metabolism; Phenylalanine, tyrosine and tryptophan biosynthesis; Cyanoamino acid metabolism; Starch and sucrose metabolism; Streptomycin biosynthesis; Polyketide sugar unit biosynthesis; Acarbose and validamycin biosynthesis; Glycerophospholipid metabolism; alpha-Linolenic acid metabolism; Glyoxylate and dicarboxylate metabolism; Butanoate metabolism; Riboflavin metabolism; Pantothenate and CoA biosynthesis; Porphyrin metabolism; Terpenoid backbone biosynthesis; Carotenoid biosynthesis
